Pentose phosphate pathway in Homo sapiens
Subsystem of LIHC (SysBioChalmers/EnzymeConstrained_humanModels), a genome-scale metabolic model of Homo sapiens. It holds 27 reactions and 29 genes.

- ribose-5-phosphate <=> ribulose-5-phosphate in the endoplasmic reticulum. HMR_4351 (EC 5.3.1.6), encoded by RPIA. PMID 14690456, 14988808, 15234337, 2843500.
- ribose-1-phosphate <=> ribose-5-phosphate in the cytosol. HMR_4354 (EC 5.4.2.2, 5.4.2.7), encoded by PGM1 or PGM2. PMID 14953458, 3023765, 5769188, 8050998.
- ATP + ribose-5-phosphate => AMP + H+ + PRPP in the cytosol. HMR_4052 (EC 2.7.6.1), encoded by PRPS2 or PRPS1 or PRPS1L1. PMID 11101685, 7572345.
- ADP + H+ + ribose-5-phosphate <=> ATP + ribose in the cytosol. HMR_4350 (EC 2.7.1.15), encoded by BABAM2 or RBKS. PMID 13295274, 17618002.
- H+ + NADH + ribose <=> NAD+ + ribitol in the cytosol. HMR_4841 (EC 1.2.1.5), encoded by ALDH3B1 or ALDH3A1 or ALDH3B2 or ALDH1A3. PMID 15234337.
- ribose-5-phosphate <=> ribulose-5-phosphate in the cytosol. HMR_4352 (EC 5.3.1.6), encoded by RPIA. PMID 14690456, 14988808, 15234337, 2843500.
- D-xylulose-5-phosphate <=> ribulose-5-phosphate in the cytosol. HMR_4477 (EC 5.1.3.1), encoded by RPE or RPEL1. PMID 15234337, 234468, 2843500.
- 2 ribulose-5-phosphate <=> 2 D-xylulose-5-phosphate in the cytosol. Ribulose 5-Phosphate 3-Epimerase (EC 5.1.3.1), encoded by RPE. PMID 4382012, 13575411.
- D-xylulose-5-phosphate + erythrose-4-phosphate <=> fructose-6-phosphate + GAP in the cytosol. HMR_4404 (EC 2.2.1.1), encoded by TKTL1 or TKTL2 or TKT. PMID 234468, 2495942, 2843500, 3089282, 5141430, 7115375, 7154948, 9924800.
- GAP + sedoheptulose-7-phosphate <=> erythrose-4-phosphate + fructose-6-phosphate in the cytosol. HMR_4565 (EC 2.2.1.2), encoded by TALDO1. PMID 8549825.
- 2-deoxy-D-ribose-5-phosphate <=> acetaldehyde + GAP in the cytosol. HMR_4398 (EC 4.1.2.4), encoded by DERA. PMID 4989681, 9226884.
- D-xylulose-5-phosphate + ribose-5-phosphate <=> GAP + sedoheptulose-7-phosphate in the cytosol. HMR_4501 (EC 2.2.1.1), encoded by TKTL1 or TKTL2 or TKT. PMID 13385248, 2495942.
- ADP + H+ + sedoheptulose-1,7-bisphosphate <=> ATP + sedoheptulose-7-phosphate in the cytosol. HMR_4567 (EC 2.7.1.11), encoded by PFKP or PFKL or PFKM. PMID 4084320, 4272358.
- H+ + sedoheptulose-1,7-bisphosphate + UDP <=> sedoheptulose-7-phosphate + UTP in the cytosol. HMR_4568 (EC 2.7.1.11), encoded by PFKP or PFKL or PFKM. PMID 11945275.
- 2-deoxy-D-ribose-1-phosphate <=> 2-deoxy-D-ribose-5-phosphate in the cytosol. HMR_4710 (EC 5.4.2.7), encoded by PGM2 or ST20. PMID 3023765.
- ATP + deoxyribose => 2-deoxy-D-ribose-5-phosphate + ADP + H+ in the cytosol. HMR_8074 (EC 2.7.1.15), encoded by BABAM2 or RBKS.
- glucose-6-phosphate + NADP+ => glucono-1,5-lactone-6-phosphate + H+ + NADPH in the endoplasmic reticulum. HMR_4304 (EC 1.1.1.49), encoded by G6PD. PMID 15774558, 16756494, 2753047, 4169027.
- glucono-1,5-lactone-6-phosphate + H2O => 6-phospho-D-gluconate + H+ in the endoplasmic reticulum. HMR_4623 (EC 3.1.1.31), encoded by H6PD or PGLS. PMID 3858849, 3932573, 6852020, 971315.
- 6-phospho-D-gluconate + NADP+ => CO2 + NADPH + ribulose-5-phosphate in the endoplasmic reticulum. HMR_4473 (EC 1.1.1.44), encoded by PGD. PMID 12398160, 1504088, 15558954, 16756494, 2753047, 3943305, 6212636, 7194116, 7225115, 7623792.
- glucono-1,5-lactone-6-phosphate + H+ + NADH <=> glucose-6-phosphate + NAD+ in the endoplasmic reticulum. HMR_8653 (EC 3.1.1.31), encoded by H6PD or PGLS.
- glucono-1,5-lactone-6-phosphate + H+ + NADPH <=> glucose-6-phosphate + NADP+ in the cytosol. HMR_4306 (EC 1.1.1.49), encoded by G6PD. PMID 15774558, 16756494, 2753047, 4169027.
- 3 glucose-6-phosphate + 3 NADP+ => 3 glucono-1,5-lactone-6-phosphate + 3 H+ + 3 NADPH in the cytosol. Glucose 6-Phosphate Dehydrogenase, encoded by G6PD. PMID 4382012, 13575411.
- glucono-1,5-lactone-6-phosphate + H2O => 6-phospho-D-gluconate + H+ in the cytosol. HMR_4625 (EC 3.1.1.31), encoded by H6PD or PGLS. PMID 3858849, 3932573, 6852020, 971315.
- 6-phospho-D-gluconate + NADP+ => CO2 + NADPH + ribulose-5-phosphate in the cytosol. HMR_4474 (EC 1.1.1.44), encoded by PGD. PMID 12398160, 1504088, 15558954, 16756494, 2753047, 3943305, 6212636, 7194116, 7225115, 7623792.
- 6-phospho-D-gluconate + ADP + H+ <=> ATP + D-gluconic acid in the cytosol. HMR_4476 (EC 2.3.1.57), encoded by SAT1 or SAT2. PMID 10978316.
- 3 6-phospho-D-gluconate + 3 NADP+ => 3 CO2 + 3 NADPH + 3 ribulose-5-phosphate in the cytosol. Phosphogluconate Dehydrogenase (EC 1.1.1.44), encoded by PGD. PMID 4382012, 13575411.
- 3 glucono-1,5-lactone-6-phosphate + 3 H2O => 3 6-phospho-D-gluconate + 3 H+ in the cytosol. 6-Phosphogluconolactonase (EC 3.1.1.31), encoded by PGLS. PMID 4382012, 13575411.